Path2Models BMID000000141022: Starch and sucrose metabolism
Organism: Oenococcus oeni (strain ATCC BAA-331 / PSU-1)
17 reactions and 17 genes.
The model assigns no subsystems; reactions are grouped by the KEGG pathway of their KEGG reaction, so a group may be only a fragment of its pathway. Arrows are two-way because the pipeline did not curate directions.

1. alpha-D-Glucose 6-phosphate ketol-isomerase, EC 5.3.1.9
   beta-D-fructofuranose 6-phosphate(2-) <-> alpha-D-glucose 6-phosphate(2-)  (intracellular)
   Genes: OEOE_0636 or MetaCyc_GHNL_636_MONOMER

2. ATP:alpha-D-glucose 6-phosphotransferase, EC 2.7.1.1, 2.7.1.2
   H(+) + alpha-D-glucose 6-phosphate(2-) + ADP <-> ATP + alpha-D-glucose  (intracellular)
   Genes: OEOE_0920

3. D-Glucoside glucohydrolase, EC 3.2.1.21
   H2O + D-glucoside <-> a primary alcohol + alpha-D-glucose  (intracellular)
   Genes: OEOE_1569

4. 1,4-alpha-D-Glucan glucohydrolase, EC 3.2.1.10, 3.2.1.3
   starch + H2O <-> starch + alpha-D-glucose  (intracellular)
   Genes: OEOE_0040

5. Isomaltose 6-alpha-D-glucanohydrolase, EC 3.2.1.10, 3.2.1.21
   H2O + isomaltose <-> D-glucopyranose + alpha-D-glucose  (intracellular)
   Genes: OEOE_0040

6. alpha-D-Glucose 6-phosphate phosphohydrolase, EC 3.1.3.9
   H2O + alpha-D-glucose 6-phosphate(2-) <-> phosphate + alpha-D-glucose  (intracellular)
   Genes: OEOE_0920

7. alpha-D-Glucose 1-phosphate 1,6-phosphomutase, EC 5.4.2.10, 5.4.2.2, 5.4.2.5, 5.4.2.6, 5.4.2.8
   alpha-D-glucose 6-phosphate(2-) <-> alpha-D-glucose 1-phosphate(2-)  (intracellular)
   Genes: MetaCyc_GHNL_367_MONOMER

8. UTP:alpha-D-glucose-1-phosphate uridylyltransferase, EC 2.7.7.9
   H(+) + diphosphate(3-) + UDP-D-glucose(2-) <-> H(+) + UTP (3-) + alpha-D-glucose 1-phosphate(2-)  (intracellular)
   Genes: OEOE_0565 or MetaCyc_GHNL_565_MONOMER

9. sucrose:phosphate alpha-D-glucosyltransferase, EC 2.4.1.7
   sucrose + phosphate <-> beta-D-fructofuranose + alpha-D-glucose 1-phosphate(2-)  (intracellular)
   Genes: OEOE_1779

10. ATP:D-fructose 6-phosphotransferase, EC 2.7.1.1, 2.7.1.4
   H(+) + ADP + beta-D-fructofuranose 6-phosphate(2-) <-> beta-D-fructofuranose + ATP  (intracellular)
   Genes: OEOE_1708 or MetaCyc_GHNL_1708_MONOMER

11. Sucrose:1,4-alpha-D-glucan 4-alpha-D-glucosyltransferase, EC 2.4.1.125, 2.4.1.5
   (1,6-alpha-D-glucosyl)n + sucrose <-> (1,6-alpha-D-glucosyl)n + beta-D-fructofuranose  (intracellular)
   Genes: OEOE_0544

12. UDP-glucose:NAD+ 6-oxidoreductase, EC 1.1.1.22
   H2O + UDP-D-glucose(2-) + 2 NAD(+) <-> 3 H(+) + 2 NADH(2-) + UDP-alpha-D-glucuronate(3-)  (intracellular)
   Genes: OEOE_1737 or MetaCyc_GHNL_1737_MONOMER

13. cellobiose glucohydrolase, EC 3.2.1.21
   H2O + cellobiose <-> 2 beta-D-glucose  (intracellular)
   Genes: OEOE_1569

14. 1,4-beta-D-Glucan glucohydrolase, EC 3.2.1.21
   H2O + Cellulose <-> beta-D-glucose + Cellulose  (intracellular)
   Genes: OEOE_1569

15. beta-D-Glucose 1-phosphate 1,6-phosphomutase, EC 5.4.2.6
   beta-D-glucose 1-phosphate(2-) <-> beta-D-glucose 6-phosphate(2-)  (intracellular)
   Genes: OEOE_0319 or MetaCyc_GHNL_319_MONOMER

16. R02780, EC 2.7.1.69
   2 H(+) + alpha,alpha-trehalose 6-phosphate(2-) + Protein histidine <-> alpha,alpha-trehalose + Protein N(pi)-phospho-L-histidine  (intracellular)
   Genes: OEOE_0296

17. Protein-N(pai)-phosphohistidine:sugar N(pai)-phosphotransferase, EC 2.7.1.69
   2 H(+) + maltose 6'-phosphate(2-) + Protein histidine <-> maltose + Protein N(pi)-phospho-L-histidine  (intracellular)
   Genes: OEOE_0296

Genes: OEOE_0636, MetaCyc_GHNL_636_MONOMER, OEOE_0920, OEOE_0565, MetaCyc_GHNL_565_MONOMER, OEOE_1737, MetaCyc_GHNL_1737_MONOMER, OEOE_1708, MetaCyc_GHNL_1708_MONOMER, OEOE_1569, OEOE_0319, MetaCyc_GHNL_319_MONOMER, OEOE_0544, OEOE_1779, OEOE_0040, OEOE_0296, MetaCyc_GHNL_367_MONOMER